867_or_mb1_mdr_rdr_dp_mb2_lib_bz_fix (JorgeAEP/JorgeEspejel_MasterThesis): D-Arginine and D-ornithine metabolism
Organism: an organism or community that the file does not name
4 reactions and 1 gene.
The model file names no subsystems; reactions are grouped by the subsystem or pathway that their identifiers have in BiGG, VMH, KEGG or MetaCyc, so a group may be only a fragment of its pathway.

1. ORNR
   Ornithine → D-Ornithine  (cytosol)
   Genes: NKCLLO_02654

2. O45AM
   D-Ornithine → (2R,4S)-2,4-diaminopentanoate + H+  (cytosol)

3. DOP2
   (2R,4S)-2,4-diaminopentanoate + H2O + NAD+ → 2-amino-4-oxopentanoate + NADH + Ammonium  (cytosol)

4. A24T
   2-amino-4-oxopentanoate + CoA → Acetyl-CoA + D-Alanine  (cytosol)